Path2Models BMID000000140846: Ubiquinone and other terpenoid-quinone biosynthesis
Organism: Zymomonas mobilis subsp. mobilis (strain NCIB 11163)
17 reactions and 11 genes.
The model assigns no subsystems; reactions are grouped by the KEGG pathway of their KEGG reaction, so a group may be only a fragment of its pathway. Arrows are two-way because the pipeline did not curate directions.

reaction | equation | compartment | EC | gene rule | PMID
MNXR3953_i: S-adenosyl-L-methionine:3-(all-trans-octaprenyl)benzene-1,2-diol 2-O-methyltransferase | H(+) + 2-methoxy-6-(all-trans-octaprenyl)phenol + S-adenosyl-L-homocysteine <-> S-adenosyl-L-methionine + 3-(all-trans-octaprenyl)benzene-1,2-diol | intracellular | 2.1.1.222, 2.1.1.64 | Za10_1563 | -
MNXR15867_i: R04987 | 3-(all-trans-octaprenyl)benzene-1,2-diol + H2O + NADP(+) <-> H(+) + 2-octaprenylphenol + dioxygen + NADPH | intracellular | 1.14.13.- | Za10_0140 | -
MNXR18370_i: 2-polyprenylphenol,NADPH:oxygen oxidoreductase (6-hydroxylating) | H2O + NADP(+) + 2-Polyprenyl-6-hydroxyphenol <-> H(+) + dioxygen + 2-Polyprenylphenol + NADPH | intracellular | - | Za10_0140 | -
MNXR60918_i: R08775 | H2O + NADP(+) + 2-Polyprenyl-3-methyl-5-hydroxy-6-methoxy-1,4-benzoquinone <-> H(+) + dioxygen + NADPH + 2-Polyprenyl-3-methyl-6-methoxy-1,4-benzoquinone | intracellular | 1.14.13.- | Za10_1549 | -
MNXR60917_i: R08774 | S-adenosyl-L-homocysteine + 2-Polyprenyl-3-methyl-6-methoxy-1,4-benzoquinone <-> S-adenosyl-L-methionine + 2-Polyprenyl-6-methoxy-1,4-benzoquinone | intracellular | 2.1.1.201 | Za10_0141 | -
MNXR18374_i: R08773 | H2O + 2-Polyprenyl-6-methoxy-1,4-benzoquinone <-> dioxygen + 2-Polyprenyl-6-methoxyphenol | intracellular | 1.14.13.- | Za10_1516 | -
MNXR18371_i: S-adenosyl-L-methionine:3-polyprenylcatechol 1-O-methyltransferase | H(+) + S-adenosyl-L-homocysteine + 2-Polyprenyl-6-methoxyphenol <-> S-adenosyl-L-methionine + 2-Polyprenyl-6-hydroxyphenol | intracellular | 2.1.1.222 | Za10_1563 | -
MNXR60921_i: R08781 | S-adenosyl-L-homocysteine + Ubiquinone <-> S-adenosyl-L-methionine + 2-Polyprenyl-3-methyl-5-hydroxy-6-methoxy-1,4-benzoquinone | intracellular | 2.1.1.114, 2.1.1.64 | Za10_1563 | -
MNXR59897_i: R05614 | H(+) + S-adenosyl-L-homocysteine + Ubiquinone-8 <-> S-adenosyl-L-methionine + 5-hydroxy-6-methoxy-3-methyl-2-octaprenyl-1,4-benzoquinone | intracellular | 2.1.1.64 | Za10_1563 | -
MNXR60302_i: R06859 | H(+) + Phylloquinone + S-adenosyl-L-homocysteine <-> S-adenosyl-L-methionine + demethylphylloquinone | intracellular | 2.1.1.163 | Za10_0141 | -
MNXR59755_i: S-adenosyl-L-methione:demethylmenaquinone methyltransferase | H(+) + S-adenosyl-L-homocysteine + Menaquinone <-> S-adenosyl-L-methionine + 2-Demethylmenaquinone | intracellular | 2.1.1.163 | Za10_0141 | -
MNXR56039_i: methyltransferase | H(+) + S-adenosyl-L-homocysteine + 2-Octaprenyl-3-methyl-6-methoxy-1,4-benzoquinone <-> S-adenosyl-L-methionine + 6-methoxy-2-octaprenyl-1,4-benzoquinone | intracellular | 2.1.1.163, 2.1.1.201 | Za10_0141 | -
MNXR36135_i: R04989 | 2-methoxy-6-(all-trans-octaprenyl)phenol + dioxygen + NADPH <-> 6-methoxy-2-octaprenyl-1,4-benzoquinone + H2O + NADP(+) | intracellular | 1.14.13.- | Za10_1516 | -
MNXR59753_i: R04984 | H(+) + H2O + NADP(+) + 2-Hexaprenyl-3-methyl-5-hydroxy-6-methoxy-1,4-benzoquinone <-> H(+) + dioxygen + NADPH + 2-Hexaprenyl-3-methyl-6-methoxy-1,4-benzoquinone | intracellular | 1.14.13.- | Za10_1549 | -
MNXR32524_i: L-tyrosine:2-oxoglutarate aminotransferase | 2-oxoglutarate + L-tyrosine zwitterion <-> 3-(4-hydroxyphenyl)pyruvate + L-glutamate | intracellular | 2.6.1.1, 2.6.1.5, 2.6.1.57, 2.6.1.9 | Za10_0896 or Za10_0693 or Za10_0825 or Za10_1175 or Za10_0361 | -
MNXR59756_i: Polyisopentenylpyrolinate:4-hydroxybenzoate nonaprenyltransferase | H(+) + diphosphate(3-) + 4-Hydroxy-3-polyprenylbenzoate <-> 4-hydroxybenzoate + all-trans-Polyprenyl diphosphate | intracellular | 2.5.1.-, 2.5.1.39 | Za10_1769 | -
MNXR55621_i: all-trans-octaprenyl-diphosphate:4-hydroxybenzoate 3-octaprenyltransferase | 4-hydroxybenzoate + all-trans-Octaprenyl diphosphate <-> diphosphate(3-) + 4-hydroxy-3-octaprenylbenzoate | intracellular | 2.5.1.-, 2.5.1.39 | Za10_1769 | -

Genes: Za10_1563, Za10_0140, Za10_1769, Za10_0141, Za10_1549, Za10_1516, Za10_0896, Za10_0693, Za10_0825, Za10_1175, Za10_0361